Cysteine and methionine metabolism in Oleispira antarctica RB-8
Subsystem of KBase model GCF_000967895.1, a genome-scale metabolic model of Oleispira antarctica RB-8. It holds 14 reactions and 13 genes.
The model file names no subsystems; reactions are grouped by the subsystem or pathway that their identifiers have in BiGG, VMH, KEGG or MetaCyc, so a group may be only a fragment of its pathway.

- H2S + O-Succinyl-L-homoserine -> Succinate + Homocysteine in the cytosol. O4-succinyl-L-homoserine:hydrogen sulfide S-(3-amino-3-carboxypropyl)transferase (EC 2.5.1.-, 2.5.1.48), encoded by OLEAN_RS17345 and OLEAN_RS09365.
- Homocysteine + 5-Methyltetrahydropteroyltri-L-glutamate <-> L-Methionine + Tetrahydropteroyltri-L-glutamate in the cytosol. 5-Methyltetrahydropteroyltri-L-glutamate:L-homocysteine S-methyltransferase (EC 2.1.1.14), encoded by OLEAN_RS12255.
- H2O + ATP + L-Methionine -> Phosphate + PPi + S-Adenosyl-L-methionine + H+ in the cytosol. ATP:L-methionine S-adenosyltransferase (EC 2.5.1.6), encoded by OLEAN_RS00540.
- S-Adenosyl-L-methionine + H+ -> CO2 + S-Adenosylmethioninamine in the cytosol. S-adenosyl-L-methionine carboxy-lyase [(5-deoxy-5-adenosyl)(3-aminopropyl)methylsulfonium-forming] (EC 4.1.1.50), no gene assigned.
- Putrescine + S-Adenosylmethioninamine -> H+ + 5-Methylthioadenosine + Spermidine in the cytosol. S-Adenosylmethioninamine:putrescine 3-aminopropyltransferase (EC 2.5.1.16), encoded by OLEAN_RS14035 and OLEAN_RS08095.
- Phosphate + 5-Methylthioadenosine <-> Adenine + methylthioribose-1-phosphate in the cytosol. S-methyl-5'-thioadenosine:phosphate S-methyl-5-thio-alpha-D-ribosyl-transferase (EC 2.4.2.28), encoded by OLEAN_RS08615.
- H2O + L-Methionine + trdox <-> L-Methionine S-oxide + trdrd in the cytosol. L-methionine:oxidized-thioredoxin S-oxidoreductase (EC 1.8.4.13, 1.8.4.14), encoded by OLEAN_RS13910.
- H2S2O3 + O-Acetyl-L-homoserine + trdrd -> Acetate + H+ + Sulfite + Homocysteine + trdox in the cytosol. O-acetyl-L-homoserine acetate-lyase (L-homocysteine forming), encoded by OLEAN_RS17345 and OLEAN_RS09365.
- Homocysteine + 5-Methyltetrahydrofolate <-> L-Methionine + Tetrahydrofolate in the cytosol. 5-Methyltetrahydrofolate:L-homocysteine S-methyltransferase (EC 2.1.1.13), encoded by OLEAN_RS10290.
- H2O + S-Adenosyl-homocysteine <-> Homocysteine + Adenosine in the cytosol. S-Adenosyl-L-homocysteine hydrolase (EC 3.3.1.1), encoded by OLEAN_RS00535.
- Acetyl-CoA + L-Homoserine -> CoA + O-Acetyl-L-homoserine in the cytosol. Acetyl-CoA:L-homoserine O-acetyltransferase (EC 2.3.1.31), encoded by OLEAN_RS00375.
- H2S + O-Acetyl-L-homoserine -> Acetate + Homocysteine in the cytosol. O-acetyl-L-homoserine:hydrogen sulfide S-(3-amino-3-carboxypropyl)transferase (EC 2.5.1.49, 4.2.99.10), encoded by OLEAN_RS17345 and OLEAN_RS09365.
- Acetyl-CoA + L-Serine -> CoA + O-Acetyl-L-serine in the cytosol. acetyl-CoA:L-serine O-acetyltransferase (EC 2.3.1.30), no gene assigned.
- H2S + O-Acetyl-L-serine -> Acetate + L-Cysteine in the cytosol. O3-acetyl-L-serine:hydrogen-sulfide 2-amino-2-carboxyethyltransferase (EC 2.5.1.47, 2.5.1.65), encoded by OLEAN_RS11880 or OLEAN_RS07450.